filtered-Reactions.tbl (DriesClose/Validation-PaRMMoSaHN): TCA cycle VI (Helicobacter)
Organism: an organism or community that the file does not name
14 reactions and 2 genes.

reaction | equation | compartment | EC | gene rule | PMID
citrate hydroxymutase | Citrate <-> Isocitrate | cytosol | 4.2.1.3, 4.2.1.4 | KDHFCO_03380 | -
Isocitrate:NADP+ oxidoreductase (decarboxylating) | NADP + Isocitrate -> CO2 + 2-Oxoglutarate + NADPH | cytosol | 1.1.1.42 | KDHFCO_03385 | -
Isocitrate:NADP+ oxidoreductase (decarboxylating) | NADP + Isocitrate <-> H+ + NADPH + Oxalosuccinate | cytosol | 1.1.1.42 | KDHFCO_03385 | -
oxalosuccinate carboxy-lyase (2-oxoglutarate-forming) | H+ + Oxalosuccinate -> CO2 + 2-Oxoglutarate | cytosol | 1.1.1.42 | KDHFCO_03385 | -
Isocitrate:NADP+ oxidoreductase | NADP + D-threo-Isocitric acid <-> H+ + NADPH + Oxalosuccinate | cytosol | 1.1.1.42 | KDHFCO_03385 | -
Isocitrate:NADP+ oxidoreductase | NADP + D-erythro-Isocitric acid <-> H+ + NADPH + Oxalosuccinate | cytosol | 1.1.1.42 | KDHFCO_03385 | -
isocitrate hydro-lyase (cis-aconitate-forming) | Isocitrate <-> H2O + cis-Aconitate | cytosol | 4.2.1.3, 4.2.1.4 | KDHFCO_03380 | -
citrate hydro-lyase (cis-aconitate-forming) | Citrate <-> H2O + cis-Aconitate | cytosol | 4.2.1.3, 4.2.1.4 | KDHFCO_03380 | -
isocitrate hydro-lyase (cis-aconitate-forming) | D-threo-Isocitric acid <-> H2O + cis-Aconitate | cytosol | 4.2.1.3, 4.2.1.4 | KDHFCO_03380 | -
isocitrate hydro-lyase (cis-aconitate-forming) | D-erythro-Isocitric acid <-> H2O + cis-Aconitate | cytosol | 4.2.1.3, 4.2.1.4 | KDHFCO_03380 | -
citrate hydroxymutase | Citrate <-> D-threo-Isocitric acid | cytosol | 4.2.1.3, 4.2.1.4 | KDHFCO_03380 | -
Isocitrate:NADP+ oxidoreductase (decarboxylating) | NADP + D-threo-Isocitric acid -> CO2 + 2-Oxoglutarate + NADPH | cytosol | 1.1.1.42 | KDHFCO_03385 | -
citrate hydroxymutase | Citrate <-> D-erythro-Isocitric acid | cytosol | 4.2.1.3, 4.2.1.4 | KDHFCO_03380 | -
Isocitrate:NADP+ oxidoreductase (decarboxylating) | NADP + D-erythro-Isocitric acid -> CO2 + 2-Oxoglutarate + NADPH | cytosol | 1.1.1.42 | KDHFCO_03385 | -

Genes: KDHFCO_03385, KDHFCO_03380